De Novo Triacylglycerol Biosynthesis TG(20:3(5Z,8Z,11Z)/20:4(8Z,11Z,14Z,17Z)/22:5(7Z,10Z,13Z,16Z,19Z)) (SMP0067890, PW068900)

Organism: Mus musculus
Category: Metabolic
Propagated by homology from PW024227

Summary:
A triglyceride (TG, triacylglycerol, TAG, or triacylglyceride) is an ester derived from glycerol and three fatty acids. Triglycerides are the main constituents of body fat in humans and other animals, as well as vegetable fat. They are also present in the blood to enable the bidirectional transference of adipose fat and blood glucose from the liver, and are a major component of human skin oils (Wikipedia). De novo biosynthesis of triglycerides is also known as the phosphatidic acid pathway, and it is mainly associated with the liver and adipose tissue. All membrane-localized enzymes are coloured dark green in the image. First, dihydroxyacetone phosphate (or glycerone phosphate) from glycolysis is used by the cytosolic enzyme glycerol-3-phosphate dehydrogenase [NAD(+)] to synthesize sn-glycerol 3-phosphate. Second, the mitochondrial outer membrane enzyme glycerol-3-phosphate acyltransferase esterifies an acyl-group to the sn-1 position of sn-glycerol 3-phosphate to form 1-acyl-sn-glycerol 3-phosphate (lysophosphatidic acid or LPA). The next three steps are localized to the endoplasmic reticulum membrane. The enzyme 1-acyl-sn-glycerol-3-phosphate acyltransferase converts LPA into phosphatidic acid (1,2-diacyl-sn-glycerol 3-phosphate) by esterifying an acyl-group to the sn-2 position of the glycerol backbone. Next, magnesium-dependent phosphatidate phosphatase catalyzes the conversion of phosphatidic acid into diacylglycerol. Last, the enzyme diacylglycerol O-acyltransferase synthesizes triacylglycerol from diacylglycerol and a fatty acyl-CoA.

Reactions and transport:
1. NADH + Dihydroxyacetone phosphate + Hydrogen Ion => NAD + Glycerol 3-phosphate; catalyst: Glycerol-3-phosphate dehydrogenase [NAD(+)], cytoplasmic (Gpd1)
2. Meadoyl-CoA + Glycerol 3-phosphate => Coenzyme A + LPA(20:3(5Z,8Z,11Z)/0:0); catalyst: Glycerol-3-phosphate acyltransferase 1, mitochondrial (Gpam)
3. Transport: LPA(20:3(5Z,8Z,11Z)/0:0) [Mitochondrial Outer Membrane] => LPA(20:3(5Z,8Z,11Z)/0:0) [Endoplasmic Reticulum Membrane]
4. LPA(20:3(5Z,8Z,11Z)/0:0) + Eicosatetraenoyl-CoA => Coenzyme A + PA(20:3(5Z,8Z,11Z)/20:4(8Z,11Z,14Z,17Z)); catalyst: 1-acyl-sn-glycerol-3-phosphate acyltransferase beta (Agpat2)
5. Water + PA(20:3(5Z,8Z,11Z)/20:4(8Z,11Z,14Z,17Z)) => DG(20:3(5Z,8Z,11Z)/20:4(8Z,11Z,14Z,17Z)/0:0) + Phosphate; catalyst: Phosphatidate phosphatase LPIN1 (Lpin1)
6. Clupanodonoyl-CoA + DG(20:3(5Z,8Z,11Z)/20:4(8Z,11Z,14Z,17Z)/0:0) => Coenzyme A + TG(20:3(5Z,8Z,11Z)/20:4(8Z,11Z,14Z,17Z)/22:5(7Z,10Z,13Z,16Z,19Z)); catalyst: Diacylglycerol O-acyltransferase 1 (Dgat1)

Linked pathways:
Glycolysis via Dihydroxyacetone phosphate

Proteins:
Diacylglycerol O-acyltransferase 1 (Dgat1, Q9Z2A7); Glycerol-3-phosphate acyltransferase 1, mitochondrial (Gpam, Q61586); Phosphatidate phosphatase LPIN1 (Lpin1, Q91ZP3); 1-acyl-sn-glycerol-3-phosphate acyltransferase beta (Agpat2, Q8K3K7); Glycerol-3-phosphate dehydrogenase [NAD(+)], cytoplasmic (Gpd1, P13707)

Metabolites:
Clupanodonoyl-CoA; Coenzyme A; DG(20:3(5Z,8Z,11Z)/20:4(8Z,11Z,14Z,17Z)/0:0); Dihydroxyacetone phosphate; Eicosatetraenoyl-CoA; Glycerol 3-phosphate; Hydrogen Ion; LPA(20:3(5Z,8Z,11Z)/0:0); Meadoyl-CoA; NAD; NADH; PA(20:3(5Z,8Z,11Z)/20:4(8Z,11Z,14Z,17Z)); Phosphate; TG(20:3(5Z,8Z,11Z)/20:4(8Z,11Z,14Z,17Z)/22:5(7Z,10Z,13Z,16Z,19Z)); Water

References:
PMID 8944226